One subsystem of ModelinRefCondition_pgp181_c (bgoli/cbmpy-dev), a genome-scale metabolic model of an organism or community that the file does not name: 34 reactions.
The model file names no subsystems; reactions are grouped by the subsystem or pathway that their identifiers have in BiGG, VMH, KEGG or MetaCyc, so a group may be only a fragment of its pathway.

1. L-hydroxyproline reductase (NADP), EC 1.5.1.12, 1.5.1.2
   2 H+ + NADPH + L-1-Pyrroline-3-hydroxy-5-carboxylate ⇌ NADP+ + trans-4-Hydroxy-L-proline  (cytosol)

2. L-hydroxyproline reductase (NAD), EC 1.5.1.12, 1.5.1.2
   2 H+ + NADH + L-1-Pyrroline-3-hydroxy-5-carboxylate ⇌ NAD+ + trans-4-Hydroxy-L-proline  (cytosol)

3. L-Proline,2-oxoglutarate:oxygen oxidoreductase (4-hydroxylating) (ER), EC 1.14.11, 1.14.11.2
   O2 + L-Proline + 2-Oxoglutarate ⇌ Succinate + CO2 + trans-4-Hydroxy-L-proline  (cytosol)

4. Carbamate kinase
   ATP + CO2 + Ammonium → ADP + 2 H+ + Carbamoyl phosphate  (cytosol)

5. ornithine carbamoyltransferase, EC 2.1.3.3
   Carbamoyl phosphate + Ornithine ⇌ H+ + Phosphate + L-Citrulline  (cytosol)

6. argininosuccinate synthase, EC 6.3.4.5
   ATP + L-Aspartate + L-Citrulline → H+ + Diphosphate + AMP + N(omega)-(L-Arginino)succinate  (cytosol)

7. argininosuccinate lyase, EC 4.3.2.1
   N(omega)-(L-Arginino)succinate ⇌ Fumarate + L-Arginine  (cytosol)

8. arginine decarboxylase, EC 4.1.1.19
   H+ + L-Arginine → CO2 + Agmatine  (cytosol)

9. agmatinase, EC 3.5.3.11
   H2O + Agmatine → Putrescine + Urea  (cytosol)

10. spermidine synthase, EC 2.5.1.16
   Putrescine + S-Adenosylmethioninamine → H+ + 5-Methylthioadenosine + Spermidine  (cytosol)

11. 5'-methylthioadenosine phosphorylase, EC 2.4.2.28
   Phosphate + 5-Methylthioadenosine → Adenine + 5-Methylthio-5-deoxy-D-ribose 1-phosphate  (cytosol)

12. 5-methylthioribose-1-phosphate isomerase, EC 5.3.1.23
   5-Methylthio-5-deoxy-D-ribose 1-phosphate → 5-Methylthio-5-deoxy-D-ribulose 1-phosphate  (cytosol)

13. amidase, EC 3.5.1.4
   H2O + 4-Guanidinobutanamide → Ammonium + 4-Guanidinobutanoate  (cytosol)

14. 4 Guanidinobutanoate, EC 1.2.1.54
   4-Guanidinobutanal + NAD+ + H2O ⇌ 4-Guanidinobutanoate + NADH + H+  (cytosol)

15. 4-Guanidinobutanoate amidinohydrolase, EC 3.5.3.7
   4-Guanidinobutanoate + H2O → 4-Aminobutanoate + Urea  (cytosol)

16. 4-aminobutyrate transaminase, EC 2.6.1.19
   4-Aminobutanoate + 2-Oxoglutarate → L-Glutamate + Succinic semialdehyde  (cytosol)

17. N-acetylglutamate synthase, EC 2.3.1.1
   Acetyl-CoA + L-Glutamate → H+ + N-Acetyl-L-glutamate + CoA  (cytosol)

18. acetylglutamate kinase, EC 2.7.2.8
   ATP + N-Acetyl-L-glutamate → ADP + N-Acetyl-L-glutamyl 5-phosphate  (cytosol)

19. N-acetyl-g-glutamyl-phosphate reductase, EC 1.2.1.38
   NADP+ + Phosphate + N-Acetyl-L-glutamate 5-semialdehyde ⇌ H+ + NADPH + N-Acetyl-L-glutamyl 5-phosphate  (cytosol)

20. acetylornithine transaminase, EC 2.6.1.11
   N2-Acetyl-L-ornithine + 2-Oxoglutarate ⇌ L-Glutamate + N-Acetyl-L-glutamate 5-semialdehyde  (cytosol)

21. glutamate 5-kinase, EC 2.7.2.11
   ATP + L-Glutamate → ADP + L-Glutamate 5-phosphate  (cytosol)

22. glutamate-5-semialdehyde dehydrogenase, EC 1.2.1.41
   H+ + NADPH + L-Glutamate 5-phosphate → NADP+ + Phosphate + L-Glutamate 5-semialdehyde  (cytosol)

23. L-glutamate 5-semialdehyde dehydratase (spontaneous)
   L-Glutamate 5-semialdehyde → H+ + H2O + 1-Pyrroline-5-carboxylate  (cytosol)

24. pyrroline-5-carboxylate reductase(nadph), EC 1.5.1.2
   2 H+ + NADPH + 1-Pyrroline-5-carboxylate → NADP+ + L-Proline  (cytosol)

25. Proline dehydrogenase, EC 1.5.-.-, 1.5.99.8
   FAD [cytosol] + L-Proline [cytosol] → H+ [cytosol] + FADH2 [extracellular space] + 1-Pyrroline-5-carboxylate [cytosol]

26. 1-pyrroline-5-carboxylate dehydrogenase, EC 1.2.1.88, 1.5.1.12
   NAD+ + 2 H2O + 1-Pyrroline-5-carboxylate → H+ + NADH + L-Glutamate  (cytosol)

27. pyrroline-5-carboxylate reductase(nadh), EC 1.5.1.2, 1.5.99.8
   2 H+ + NADH + 1-Pyrroline-5-carboxylate → NAD+ + L-Proline  (cytosol)

28. N4-Acetylaminobutanal_NAD+ oxidoreductase, EC 1.2.1.3
   NAD+ + H2O + N4-Acetylaminobutanal → 2 H+ + NADH + 4-Acetamidobutanoate  (cytosol)

29. ornithine transaminase, EC 2.6.1.13
   2-Oxoglutarate + Ornithine → L-Glutamate + L-Glutamate 5-semialdehyde  (cytosol)

30. Aminobutyraldehyde dehydrogenase, EC 1.2.1.-, 1.2.1.19, 1.2.1.3
   NAD+ + H2O + 4-Aminobutanal → 2 H+ + NADH + 4-Aminobutanoate  (cytosol)

31. adenosylmethionine decarboxylase, EC 4.1.1.50
   H+ + S-Adenosyl-L-methionine → CO2 + S-Adenosylmethioninamine  (cytosol)

32. carbamoyl-phosphate synthase (glutamine-hydrolysing), EC 6.3.5.5
   2 ATP + H2O + Bicarbonate + L-Glutamine → 2 ADP + 2 H+ + Phosphate + L-Glutamate + Carbamoyl phosphate  (cytosol)

33. L-1-pyrroline-3-hydroxy-5-carboxylate dehydrogenase, EC 1.2.1.88, 1.5.1, 1.5.1.12
   NAD+ + 2 H2O + L-1-Pyrroline-3-hydroxy-5-carboxylate → H+ + NADH + L-erythro-4-Hydroxyglutamate  (cytosol)

34. L-erythro-4-Hydroxyglutamate_2-oxoglutarate aminotransferase, EC 2.6.1.23
   2-Oxoglutarate + L-erythro-4-Hydroxyglutamate → L-Glutamate + 4-Hydroxy-2-oxoglutarate  (cytosol)

Subsystem: Arginine and proline metabolism